Lachnoclostridium_13 (cgj-tang/MAMBO_MCMC_run): Cysteine and methionine metabolism
Organism: an organism or community that the file does not name
15 reactions and 19 genes.
The model file names no subsystems; reactions are grouped by the subsystem or pathway that their identifiers have in BiGG, VMH, KEGG or MetaCyc, so a group may be only a fragment of its pathway.

- H2S + O-Acetyl-L-homoserine -> Acetate + H+ + Homocysteine in the cytosol_0. O-Acetyl-L-homoserine acetate-lyase (adding methanethiol) (EC 2.5.1.49, 4.2.99.10), encoded by (kb|g.2632.peg.707) or (kb|g.2632.peg.2273) or (kb|g.2632.peg.734).
- L-Cysteine + O-Acetyl-L-homoserine <-> Acetate + Cystathionine in the cytosol_0. O-Acetyl-L-homoserine succinate-lyase (adding cysteine) (EC 2.5.1.48), encoded by kb|g.2632.peg.2803.
- Homocysteine + 5-Methyltetrahydrofolate <-> L-Methionine + Tetrahydrofolate in the cytosol_0. 5-Methyltetrahydrofolate:L-homocysteine S-methyltransferase (EC 2.1.1.13), encoded by (kb|g.2632.peg.1065) or (kb|g.2632.peg.1652).
- H2O + ATP + L-Methionine -> Phosphate + PPi + S-Adenosyl-L-methionine in the cytosol_0. ATP:L-methione S-adenosyltransferase (EC 2.5.1.6), encoded by (kb|g.2632.peg.3586) or (kb|g.2632.peg.2960).
- H2O + L-Methionine + trdox <-> L-Methionine S-oxide + trdrd in the cytosol_0. L-methionine:oxidized-thioredoxin S-oxidoreductase (EC 1.8.4.13, 1.8.4.14), encoded by kb|g.2632.peg.2070.
- H2S2O3 + O-Acetyl-L-homoserine + trdrd -> Acetate + Sulfite + Homocysteine + trdox in the cytosol_0. O-Acetyl-L-homoserine acetate-lyase (adding methanethiol), encoded by (kb|g.2632.peg.707) or (kb|g.2632.peg.2273) or (kb|g.2632.peg.734).
- H2O + S-Adenosyl-homocysteine <-> Homocysteine + Adenosine in the cytosol_0. S-Adenosyl-L-homocysteine hydrolase (EC 3.3.1.1), encoded by kb|g.2632.peg.893.
- Putrescine + S-Adenosylmethioninamine -> H+ + 5-Methylthioadenosine + Spermidine in the cytosol_0. S-Adenosylmethioninamine:putrescine 3-aminopropyltransferase (EC 2.5.1.16), encoded by kb|g.2632.peg.3133.
- ATP + 5-Methylthio-D-ribose <-> ADP + methylthioribose-1-phosphate in the cytosol_0. ATP:S5-methyl-5-thio-D-ribose 1-phosphotransferase (EC 2.7.1.100), encoded by (kb|g.2632.peg.1893) or (kb|g.2632.peg.3782).
- methylthioribose-1-phosphate <-> methylthioribulose-1-phosphate in the cytosol_0. 5-Methylthio-5-deoxy-D-ribose-1-phosphate ketol-isomerase (EC 5.3.1.23), encoded by (kb|g.2632.peg.1748) or (kb|g.2632.peg.3900).
- Succinyl-CoA + L-Homoserine -> CoA + O-Succinyl-L-homoserine in the cytosol_0. Succinyl-CoA:L-homoserine O-succinyltransferase (EC 2.3.1.46), encoded by kb|g.2632.peg.2768.
- H2O + O-Succinyl-L-homoserine -> NH3 + Succinate + H+ + 2-Oxobutyrate in the cytosol_0. O-Succinyl-L-homoserine succinate-lyase (adding cysteine) (EC 2.5.1.48, 4.3.1.-), encoded by kb|g.2632.peg.2803.
- H2S + O-Succinyl-L-homoserine -> Succinate + H+ + Homocysteine in the cytosol_0. O-Succinyl-L-homoserine succinate-lyase (adding cysteine) (EC 2.5.1.-, 2.5.1.48), encoded by (kb|g.2632.peg.707) or (kb|g.2632.peg.2273) or (kb|g.2632.peg.734).
- Acetyl-CoA + L-Serine -> CoA + O-Acetyl-L-serine in the cytosol_0. serine O-acetyltransferase (EC 2.3.1.30), encoded by kb|g.2632.peg.3315.
- H2S + O-Acetyl-L-serine -> Acetate + H+ + L-Cysteine in the cytosol_0. O3-Acetyl-L-serine acetate-lyase (adding hydrogen sulfide) (EC 2.5.1.47, 2.5.1.65), encoded by (kb|g.2632.peg.1443) or (kb|g.2632.peg.2918).